EMBL GEMs Campylobacter showae CSUNSWCD: Nitrogen metabolism
Organism: Campylobacter showae CSUNSWCD
9 reactions and 10 genes.
The model file names no subsystems; reactions are grouped by the subsystem or pathway that their identifiers have in BiGG, VMH, KEGG or MetaCyc, so a group may be only a fragment of its pathway.

1. Agmatine deaminase, EC 3.5.3.12
   Agmatine + H2O => H+ + Ammonium + N-Carbamoylputrescine  (cytosol)
   Genes: WP_009496755.1

2. N-carbamoylputrescine amidohydrolase
   2 H+ + 2 H2O + N-Carbamoylputrescine => Bicarbonate + Ammonium + Putrescine  (cytosol)
   Genes: WP_009496752.1

3. Nitrous oxide reductase (nadh), EC 1.7.99.6
   H+ + Nitrous oxide + Nicotinamide adenine dinucleotide - reduced => H2O + Nicotinamide adenine dinucleotide + Nitrogen  (cytosol)
   Genes: WP_009497398.1

4. Nitrate reductase (Ubiquinol-8)
   Ubiquinol-8 [cytosol] + Nitrate [periplasm] => Ubiquinone-8 [cytosol] + H2O [periplasm] + Nitrite [periplasm]
   Genes: WP_009492924.1 and WP_009492925.1 and WP_009492926.1 and WP_009492927.1 and WP_009495658.1

5. Nitrite Reductase (Menaquinole-8, periplasm)
   3 Menaquinol 8 [cytosol] + 2 H+ [periplasm] + Nitrite [periplasm] => 3 Menaquinone 8 [cytosol] + 2 H2O [periplasm] + Ammonium [periplasm]
   Genes: WP_009495061.1 and WP_009495658.1

6. Nitrite reductase (cytochrome) periplasmic
   8 H+ + Nitrite + 6 Periplasmic cytochromes c type - reduced => 2 H2O + Ammonium + 6 Periplasmic cytochromes c type oxidized  (periplasm)
   Genes: WP_009495061.1

7. Nitrate reductase (Menaquinol-8) (periplasm), EC 1.7.99.4
   Menaquinol 8 [cytosol] + Nitrate [periplasm] => Menaquinone 8 [cytosol] + H2O [periplasm] + Nitrite [periplasm]
   Genes: WP_009492924.1 and WP_009492927.1 and WP_009495658.1

8. Nitric oxide dioxygenase, EC 1.14.12.17
   Nicotinamide adenine dinucleotide - reduced + 2 Nitric oxide + 2 O2 => H+ + Nicotinamide adenine dinucleotide + 2 Nitrate  (cytosol)

9. Nitric Oxide reductase (cytochrome b) periplasmic
   Menaquinol 8 [cytosol] + 2 Nitric oxide [periplasm] => Menaquinone 8 [cytosol] + H2O [periplasm] + Nitrous oxide [periplasm]
   Genes: WP_009495559.1